# Lysine degradation - Citrobacter sp. XT1-2-2
KEGG pathway cix00310
Organism: Citrobacter sp. XT1-2-2 (Prokaryotes > Bacteria > Enterobacteria > Citrobacter)
Projected from a reference pathway through KEGG orthologs, so not all of it need apply to this organism.
Class: Metabolism > Amino acid metabolism

Lysine degradation, bacteria, L-lysine => succinate (module M00956, complete in this genome):
(1) L-Lysine => Cadaverine. L-Lysine <=> Cadaverine + CO2 (R00462, EC 4.1.1.18). Catalysed by lysine decarboxylase: ldcC (M4I31_19225).
(2) Cadaverine => 5-Aminopentanal. Cadaverine + 2-Oxoglutarate <=> 5-Aminopentanal + L-Glutamate (R12214, EC 2.6.1.82). Catalysed by putrescine aminotransferase: ygjG (M4I31_03235).
(3) 5-Aminopentanal => 5-Aminopentanoate. 5-Aminopentanal + NAD+ + H2O <=> 5-Aminopentanoate + NADH + H+ (R12215, EC 1.2.1.19). Catalysed by aminobutyraldehyde dehydrogenase: patD (M4I31_11385).
(4) 5-Aminopentanoate <=> 5-Oxopentanoate. 5-Aminopentanoate + 2-Oxoglutarate <=> 5-Oxopentanoate + L-Glutamate (R02274, EC 2.6.1.48). Catalysed by 4-aminobutyrate aminotransferase / (S)-3-amino-2-methylpropionate transaminase / 5-aminovalerate transaminase: gabT (M4I31_05510).
(5) 5-Oxopentanoate <=> Glutarate. 5-Oxopentanoate + NAD+ + H2O <=> Glutarate + NADH + H+ (R02401, EC 1.2.1.20). Catalysed by succinate-semialdehyde dehydrogenase / glutarate-semialdehyde dehydrogenase: gabD (M4I31_05515).
(6) Glutarate + 2-Oxoglutarate => (S)-2-Hydroxyglutarate + Succinate. Glutarate + 2-Oxoglutarate + Oxygen <=> (S)-2-Hydroxyglutarate + Succinate + CO2 (R12216, EC 1.14.11.64). Catalysed by glutarate dioxygenase: csiD (M4I31_05525).
(7) (S)-2-Hydroxyglutarate => 2-Oxoglutarate. (S)-2-Hydroxyglutarate + Quinone <=> 2-Oxoglutarate + Hydroquinone (R12217, EC 1.1.5.13). Catalysed by (S)-2-hydroxyglutarate dehydrogenase: lhgO (M4I31_05520).

Lysine degradation, bacteria, L-lysine => glutarate => succinate/acetyl-CoA (module M00957, partly present):
(1) L-Lysine => 5-Aminopentanamide. Reaction R00449. No gene is listed for this step.
(2) 5-Aminopentanamide => 5-Aminopentanoate. Reaction R02273. No gene is listed for this step.
(3) 5-Aminopentanoate <=> 5-Oxopentanoate. Reaction R02274 (gabT), as in step 4 of module M00956.
(4) 5-Oxopentanoate <=> Glutarate. Reaction R02401 (gabD), as in step 5 of module M00956.
(5) Glutarate + 2-Oxoglutarate => (S)-2-Hydroxyglutarate + Succinate. Reaction R12216 (csiD), as in step 6 of module M00956.
(6) (S)-2-Hydroxyglutarate => 2-Oxoglutarate. Reaction R12217 (lhgO), as in step 7 of module M00956.
(7) From the product of step 4: Glutarate => Glutaryl-CoA. Reaction R13035. No gene is listed for this step.
(8) Glutaryl-CoA => Crotonoyl-CoA. Reaction R02488. No gene is listed for this step.
(9) Crotonoyl-CoA => (S)-3-Hydroxybutanoyl-CoA. (S)-3-Hydroxybutanoyl-CoA <=> Crotonoyl-CoA + H2O (R03026, EC 4.2.1.17). Catalysed by 3-hydroxyacyl-CoA dehydrogenase / enoyl-CoA hydratase / 3-hydroxybutyryl-CoA epimerase: fadJ (M4I31_07360); 3-hydroxyacyl-CoA dehydrogenase / enoyl-CoA hydratase / 3-hydroxybutyryl-CoA epimerase / enoyl-CoA isomerase: fadB (M4I31_23370).
(10) (S)-3-Hydroxybutanoyl-CoA <=> Acetoacetyl-CoA. (S)-3-Hydroxybutanoyl-CoA + NAD+ <=> Acetoacetyl-CoA + NADH + H+ (R01975, EC 1.1.1.35). Catalysed by 3-hydroxyacyl-CoA dehydrogenase / enoyl-CoA hydratase / 3-hydroxybutyryl-CoA epimerase: fadJ; 3-hydroxyacyl-CoA dehydrogenase / enoyl-CoA hydratase / 3-hydroxybutyryl-CoA epimerase / enoyl-CoA isomerase: fadB.
(11) Acetoacetyl-CoA => Acetyl-CoA. 2 Acetyl-CoA <=> CoA + Acetoacetyl-CoA (R00238, EC 2.3.1.9). Catalysed by acetyl-CoA C-acetyltransferase: M4I31_11680, M4I31_04440, M4I31_07825.

Further reactions:
- L-Lysine <=> D-Lysine (R00460, EC 5.1.1.10). Catalysed by amino-acid racemase: M4I31_04470.
- 2-Oxoadipate => (R)-2-Hydroxyglutarate. 2-Oxoadipate + Oxygen <=> (R)-2-Hydroxyglutarate + CO2 (R13011, EC 1.13.11.93). Catalysed by 2-oxoadipate dioxygenase/decarboxylase: M4I31_11265.
- (R)-2-Hydroxyglutarate <=> 2-Oxoglutarate (R13036, EC 1.1.-.-). Catalysed by (R)-2-hydroxyglutarate dehydrogenase: M4I31_13040.
- [Dihydrolipoyllysine-residue succinyltransferase] S-glutaryldihydrolipoyllysine => Glutaryl-CoA. Glutaryl-CoA + Enzyme N6-(dihydrolipoyl)lysine <=> CoA + [Dihydrolipoyllysine-residue succinyltransferase] S-glutaryldihydrolipoyllysine (R02571, EC 2.3.1.61). Catalysed by 2-oxoglutarate dehydrogenase E2 component (dihydrolipoamide succinyltransferase): odhB (M4I31_16030).
- Enzyme N6-(dihydrolipoyl)lysine => Enzyme N6-(lipoyl)lysine. Enzyme N6-(dihydrolipoyl)lysine + NAD+ <=> Enzyme N6-(lipoyl)lysine + NADH + H+ (R07618, EC 1.8.1.4). Catalysed by dihydrolipoyl dehydrogenase: lpdA (M4I31_19580).
- Acetoacetate + Butanoyl-CoA => Acetoacetyl-CoA. Butanoyl-CoA + Acetoacetate <=> Butanoic acid + Acetoacetyl-CoA (R01365, EC 2.8.3.9). Catalysed by acetate CoA/acetoacetate CoA-transferase alpha subunit: atoD (M4I31_07840); acetate CoA/acetoacetate CoA-transferase beta subunit: M4I31_07835.

Compounds on the reference map, across all species:
Acetyl-CoA; 2-Oxoglutarate; Glycine; Succinate; L-Lysine; Thiamin diphosphate; Butanoyl-CoA; Acetoacetate; 2-Oxoadipate; Acetoacetyl-CoA; L-Pipecolate; 5-Aminopentanoate; N6-(L-1,3-Dicarboxypropyl)-L-lysine; (S)-2,3,4,5-Tetrahydropyridine-2-carboxylate; Carnitine; Glutarate; Glutaryl-CoA; D-Lysine; Crotonoyl-CoA; L-2-Aminoadipate; 5-Aminopentanamide; (R)-2-Hydroxyglutarate; (3S)-3,6-Diaminohexanoate; (S)-3-Hydroxybutanoyl-CoA; 4-Trimethylammoniobutanal; 4-Trimethylammoniobutanoate; (3S,5S)-3,5-Diaminohexanoate; Procollagen 5-hydroxy-L-lysine; (3S)-3-Hydroxy-N6,N6,N6-trimethyl-L-lysine; Cadaverine; Protein lysine; N6-Acetyl-L-lysine; 5-Acetamidopentanoate; (S)-2-Hydroxyglutarate; 6-Amino-2-oxohexanoate; 5-Oxopentanoate; 5-Phosphooxy-L-lysine; (S)-5-Amino-3-oxohexanoic acid; N6,N6,N6-Trimethyl-L-lysine; D-Lysopine; L-2-Aminoadipate 6-semialdehyde; Delta1-Piperideine-2-carboxylate; 5-(D-Galactosyloxy)-L-lysine-procollagen; (2R,5S)-2,5-Diaminohexanoate; L-3-Aminobutyryl-CoA; Protein N6-methyl-L-lysine; Protein N6,N6-dimethyl-L-lysine; Protein N6,N6,N6-trimethyl-L-lysine; 6-Acetamido-2-oxohexanoate; 2-Amino-5-oxohexanoate; [Dihydrolipoyllysine-residue succinyltransferase] S-glutaryldihydrolipoyllysine; 5-Aminopentanal; Enzyme N6-(lipoyl)lysine; Enzyme N6-(dihydrolipoyl)lysine; L-Hydroxylysine; 4-Carboxy-1-hydroxybutyryl-ThPP

Modules complete in this genome:
- Lysine degradation, bacteria, L-lysine => succinate (M00956)

Related pathways:
- Citrate cycle (TCA cycle); Lysine biosynthesis; Biotin metabolism
